One subsystem of Path2Models BMID000000141531, a genome-scale metabolic model of Methylotenera sp. (strain 301): 3 reactions and 7 genes.
The model assigns no subsystems; reactions are grouped by the KEGG pathway of their KEGG reaction, so a group may be only a fragment of its pathway. Arrows are two-way because the pipeline did not curate directions.

reaction | equation | compartment | EC | gene rule | PMID
ATP:D-glucose 6-phosphotransferase | H(+) + beta-D-glucose 6-phosphate(2-) + ADP <-> ATP + D-glucopyranose | intracellular | 2.7.1.1, 2.7.1.2 | M301_1496 | -
FMNH2:NADP+ oxidoreductase | 2 H(+) + flavin mononucleotide + NADPH <-> FMNH2 + NADP(+) | intracellular | 1.5.1.-, 1.5.1.29, 1.5.1.38, 1.5.1.39 | M301_2713 or MetaCyc_GHRP_2769_MONOMER | -
FMNH2:NAD+ oxidoreductase | 2 H(+) + NADH(2-) + flavin mononucleotide <-> FMNH2 + NAD(+) | intracellular | 1.5.1.-, 1.5.1.29, 1.5.1.39, 1.5.1.41, 1.5.1.42 | M301_2713 or MetaCyc_GHRP_203_MONOMER or MetaCyc_GHRP_1327_MONOMER or MetaCyc_GHRP_1437_MONOMER or MetaCyc_GHRP_1933_MONOMER | -

Genes: M301_1496, M301_2713, MetaCyc_GHRP_2769_MONOMER, MetaCyc_GHRP_203_MONOMER, MetaCyc_GHRP_1327_MONOMER, MetaCyc_GHRP_1437_MONOMER, MetaCyc_GHRP_1933_MONOMER

Subsystem: Butirosin and neomycin biosynthesis